# De Novo Triacylglycerol Biosynthesis TG(i-21:0/a-13:0/i-17:0) (SMP0107690, PW108731)

Organism: Rattus norvegicus
Category: Metabolic

## Reactions
1. NADH + Dihydroxyacetone phosphate + Hydrogen Ion => NAD + Glycerol 3-phosphate; catalysed by Glycerol-3-phosphate dehydrogenase [NAD(+)], cytoplasmic (Gpd1l)
2. Isoheneicosanoyl-CoA + Glycerol 3-phosphate => Coenzyme A + LPA(i-21:0/0:0); catalysed by Glycerol-3-phosphate acyltransferase 2, mitochondrial (Gpat2)
3. Transport: LPA(i-21:0/0:0) [Mitochondrial Outer Membrane] => LPA(i-21:0/0:0) [Endoplasmic Reticulum Membrane]
4. Anteisotridecanoyl-CoA + LPA(i-21:0/0:0) => Coenzyme A + PA(i-21:0/a-13:0); catalysed by 1-acylglycerol-3-phosphate O-acyltransferase 1
5. Water + PA(i-21:0/a-13:0) => DG(i-21:0/a-13:0/0:0) + Phosphate; catalysed by Lipin 2
6. DG(i-21:0/a-13:0/0:0) + Isoheptadecanoyl-CoA => Coenzyme A + TG(i-21:0/a-13:0/i-17:0); catalysed by Diacylglycerol O-acyltransferase (Dgat1)

## Linked pathways
Glycolysis via Dihydroxyacetone phosphate

## Proteins
Glycerol-3-phosphate dehydrogenase [NAD(+)] (Gpd1l, D3ZAP9); Glycerol-3-phosphate acyltransferase 2, mitochondrial (Gpat2, D3ZI76); 1-acylglycerol-3-phosphate O-acyltransferase 1; Lipin 2; Diacylglycerol O-acyltransferase 1 (Dgat1, Q9ERM3)

## Metabolites
Anteisotridecanoyl-CoA; Coenzyme A; DG(i-21:0/a-13:0/0:0); Dihydroxyacetone phosphate; Glycerol 3-phosphate; Hydrogen Ion; Isoheneicosanoyl-CoA; Isoheptadecanoyl-CoA; LPA(i-21:0/0:0); NAD; NADH; PA(i-21:0/a-13:0); Phosphate; TG(i-21:0/a-13:0/i-17:0); Water

## Summary
A triglyceride (TG, triacylglycerol, TAG, or triacylglyceride) is an ester derived from glycerol and three fatty acids. Triglycerides are the main constituents of body fat in humans and other animals, as well as vegetable fat. They are also present in the blood to enable the bidirectional transference of adipose fat and blood glucose from the liver, and are a major component of human skin oils (Wikipedia). De novo biosynthesis of triglycerides is also known as the phosphatidic acid pathway, and it is mainly associated with the liver and adipose tissue. All membrane-localized enzymes are coloured dark green in the image. First, dihydroxyacetone phosphate (or glycerone phosphate) from glycolysis is used by the cytosolic enzyme glycerol-3-phosphate dehydrogenase [NAD(+)] to synthesize sn-glycerol 3-phosphate. Second, the mitochondrial outer membrane enzyme glycerol-3-phosphate acyltransferase esterifies an acyl-group to the sn-1 position of sn-glycerol 3-phosphate to form 1-acyl-sn-glycerol 3-phosphate (lysophosphatidic acid or LPA). The next three steps are localized to the endoplasmic reticulum membrane. The enzyme 1-acyl-sn-glycerol-3-phosphate acyltransferase converts LPA into phosphatidic acid (1,2-diacyl-sn-glycerol 3-phosphate) by esterifying an acyl-group to the sn-2 position of the glycerol backbone. Next, magnesium-dependent phosphatidate phosphatase catalyzes the conversion of phosphatidic acid into diacylglycerol. Last, the enzyme diacylglycerol O-acyltransferase synthesizes triacylglycerol from diacylglycerol and a fatty acyl-CoA.